Path2Models BMID000000142288: Riboflavin metabolism
Organism: Riemerella anatipestifer RA-CH-1
9 reactions and 5 genes.
The model assigns no subsystems; reactions are grouped by the KEGG pathway of their KEGG reaction, so a group may be only a fragment of its pathway. Arrows are two-way because the pipeline did not curate directions.

- H(+) + ATP + flavin mononucleotide ⇌ diphosphate(3-) + FAD in the intracellular. ATP:FMN adenylyltransferase (EC 2.7.7.2), encoded by B739_0157.
- 3 H2O + GTP ⇌ 2 H(+) + diphosphate(3-) + formate + 2,5-diamino-4-hydroxy-6-(5-phosphonatoribosylamino)pyrimidine(3-) in the intracellular. GTP 7,8-8,9-dihydrolase (diphosphate-forming) (EC 3.5.4.25), encoded by B739_0304.
- H(+) + H2O + 2,5-diamino-4-hydroxy-6-(5-phosphonatoribosylamino)pyrimidine(3-) ⇌ NH4(+) + 5-amino-6-(5-phospho-D-ribosylamino)uracil in the intracellular. 2,5-Diamino-6-hydroxy-4-(5-phosphoribosylamino)-pyrimidine 2-aminohydrolase (EC 3.5.4.26), encoded by B739_0202.
- H(+) + 5-amino-6-(5-phospho-D-ribosylamino)uracil + NADPH ⇌ 5-amino-6-(5-phospho-D-ribitylamino)uracil + NADP(+) in the intracellular. 5-amino-6-(5-phosphoribitylamino)uracil:NADP+ 1'-oxidoreductase (EC 1.1.1.193), encoded by B739_0202.
- H(+) + 1-deoxy-L-glycero-tetrulose 4-phosphate + formate ⇌ D-ribulose 5-phosphate(2-) in the intracellular. D-ribulose 5-phosphate formate-lyase (L-3,4-dihydroxybutan-2-one 4-phosphate-forming) (EC 4.1.99.12), encoded by B739_0304.
- H(+) + flavin mononucleotide + ADP ⇌ riboflavin + ATP in the intracellular. ATP:riboflavin 5'-phosphotransferase (EC 2.7.1.26), encoded by B739_0157.
- H(+) + riboflavin + 5-amino-6-(D-ribitylamino)uracil ⇌ H(+) + 2 6,7-dimethyl-8-(1-D-ribityl)lumazine in the intracellular. 6,7-Dimethyl-8-(1-D-ribityl)lumazine:6,7-dimethyl-8-(1-D-ribityl)lumazine 2,3-butanediyltransferase (EC 2.5.1.9), encoded by B739_0884.
- H(+) + 6,7-dimethyl-8-(1-D-ribityl)lumazine + 2 H2O + phosphate ⇌ H(+) + 1-deoxy-L-glycero-tetrulose 4-phosphate + 5-amino-6-(D-ribitylamino)uracil in the intracellular. 5-amino-6-(D-ribitylamino)uracil butanedionetransferase (EC 2.5.1.78, 2.5.1.9), encoded by B739_0674.
- H(+) + CDP + flavin mononucleotide ⇌ riboflavin + CTP(3-) in the intracellular. CTP:riboflavin 5'-phosphotransferase (EC 2.7.1.161), encoded by B739_0157.

Genes: B739_0304, B739_0157, B739_0202, B739_0674, B739_0884